Cell Envelope Biosynthesis in an organism or community that the file does not name
Subsystem of ModelinRefCondition_dcamp (SystemsBioinformatics/cbmpy), a genome-scale metabolic model of an organism or community that the file does not name. It holds 70 reactions.
The model file names no subsystems; reactions are grouped by the subsystem or pathway that their identifiers have in BiGG, VMH, KEGG or MetaCyc, so a group may be only a fragment of its pathway.

reaction | equation | compartment | EC | gene rule | PMID
glutamine-fructose-6-phosphate transaminase | L-Glutamine + D-Fructose 6-phosphate -> L-Glutamate + D-Glucosamine 6-phosphate | cytosol | 2.6.1.16 | - | -
phosphoglucosamine mutase | D-Glucosamine 1-phosphate <-> D-Glucosamine 6-phosphate | cytosol | 5.4.2.10 | - | -
glutamate racemase | D-Glutamate <-> L-Glutamate | cytosol | 5.1.1.3 | - | -
3-oxoacyl-[acyl-carrier-protein] reductase (n-C4_0) | H+ + NADPH + Acetoacetyl-ACP <-> (3R)-3-Hydroxyacyl-[acyl-carrier protein] + NADP+ | cytosol | 1.1.1.100 | - | -
3-hydroxyacyl-[acyl-carrier-protein] dehydratase (n-C4_0) | (3R)-3-Hydroxyacyl-[acyl-carrier protein] -> H2O + But-2-enoyl-[acyl-carrier protein] | cytosol | 4.2.1.58 | - | -
enoyl-[acyl-carrier-protein] reductase (NADPH) (n-C4_0) | H+ + But-2-enoyl-[acyl-carrier protein] + NADPH -> NADP+ + Butyryl-ACP (n-C4_0ACP) | cytosol | 2.3.1.86 | - | -
3-oxoacyl-[acyl-carrier-protein] synthase (n-C6_0) | H+ + Malonyl-[acyl-carrier protein] + Butyryl-ACP (n-C4_0ACP) -> CO2 + 3-Oxohexanoyl-[acyl-carrier protein] + acyl carrier protein | cytosol | 2.3.1.86 | - | -
3-oxoacyl-[acyl-carrier-protein] reductase (n-C6_0) | H+ + NADPH + 3-Oxohexanoyl-[acyl-carrier protein] <-> (R)-3-Hydroxyhexanoyl-[acyl-carrier protein] + NADP+ | cytosol | 1.1.1.100, 2.3.1.-, 2.3.1.85 | - | -
3-hydroxyacyl-[acyl-carrier-protein] dehydratase (n-C6_0) | (R)-3-Hydroxyhexanoyl-[acyl-carrier protein] -> H2O + trans-Hex-2-enoyl-[acyl-carrier protein] | cytosol | 2.3.1.-, 2.3.1.85, 2.3.1.86 | - | -
enoyl-[acyl-carrier-protein] reductase (NADPH) (n-C6_0) | H+ + trans-Hex-2-enoyl-[acyl-carrier protein] + NADPH -> NADP+ + Hexanoyl-ACP (n-C6_0ACP) | cytosol | 2.3.1.86 | - | -
3-oxoacyl-[acyl-carrier-protein] synthase (n-C8_0) | H+ + Malonyl-[acyl-carrier protein] + Hexanoyl-ACP (n-C6_0ACP) -> CO2 + 3-Oxooctanoyl-[acyl-carrier protein] + acyl carrier protein | cytosol | 2.3.1.86 | - | -
3-oxoacyl-[acyl-carrier-protein] reductase (n-C8_0) | H+ + NADPH + 3-Oxooctanoyl-[acyl-carrier protein] <-> (R)-3-Hydroxyoctanoyl-[acyl-carrier protein] + NADP+ | cytosol | 1.1.1.100, 2.3.1.-, 2.3.1.85 | - | -
3-hydroxyacyl-[acyl-carrier-protein] dehydratase (n-C8_0) | (R)-3-Hydroxyoctanoyl-[acyl-carrier protein] -> H2O + trans-Oct-2-enoyl-[acyl-carrier protein] | cytosol | 2.3.1.-, 2.3.1.85, 2.3.1.86 | - | -
enoyl-[acyl-carrier-protein] reductase (NADPH) (n-C8_0) | H+ + trans-Oct-2-enoyl-[acyl-carrier protein] + NADPH -> NADP+ + Octanoyl-ACP (n-C8_0ACP) | cytosol | 2.3.1.86 | - | -
3-oxoacyl-[acyl-carrier-protein] synthase (n-C10_0) | H+ + Malonyl-[acyl-carrier protein] + Octanoyl-ACP (n-C8_0ACP) -> CO2 + 3-Oxodecanoyl-[acyl-carrier protein] + acyl carrier protein | cytosol | 2.3.1.86 | - | -
3-oxoacyl-[acyl-carrier-protein] reductase (n-C10_0) | H+ + 3-Oxodecanoyl-[acyl-carrier protein] + NADPH <-> (R)-3-Hydroxydecanoyl-[acyl-carrier protein] + NADP+ | cytosol | 1.1.1.100, 2.3.1.-, 2.3.1.85 | - | -
3-hydroxyacyl-[acyl-carrier-protein] dehydratase (n-C10_0) | (R)-3-Hydroxydecanoyl-[acyl-carrier protein] -> H2O + trans-Dec-2-enoyl-[acyl-carrier protein] | cytosol | 2.3.1.-, 2.3.1.85, 2.3.1.86 | - | -
enoyl-[acyl-carrier-protein] reductase (NADPH) (n-C10_0) | H+ + trans-Dec-2-enoyl-[acyl-carrier protein] + NADPH -> NADP+ + Decanoyl-ACP (n-C10_0ACP) | cytosol | 2.3.1.86 | - | -
3-oxoacyl-[acyl-carrier-protein] synthase (n-C12_0) | H+ + Malonyl-[acyl-carrier protein] + Decanoyl-ACP (n-C10_0ACP) -> CO2 + 3-Oxododecanoyl-[acyl-carrier protein] + acyl carrier protein | cytosol | 2.3.1.86 | - | -
3-oxoacyl-[acyl-carrier-protein] reductase (n-C12_0) | H+ + NADPH + 3-Oxododecanoyl-[acyl-carrier protein] <-> (R)-3-Hydroxydodecanoyl-[acyl-carrier protein] + NADP+ | cytosol | 1.1.1.100, 2.3.1.-, 2.3.1.85 | - | -
3-hydroxyacyl-[acyl-carrier-protein] dehydratase (n-C12_0) | (R)-3-Hydroxydodecanoyl-[acyl-carrier protein] -> H2O + trans-Dodec-2-enoyl-[acyl-carrier protein] | cytosol | 2.3.1.-, 2.3.1.85, 2.3.1.86 | - | -
enoyl-[acyl-carrier-protein] reductase (NADPH) (n-C12_0) | H+ + trans-Dodec-2-enoyl-[acyl-carrier protein] + NADPH -> NADP+ + Dodecanoyl-ACP (n-C12_0ACP) | cytosol | 2.3.1.86 | - | -
3-oxoacyl-[acyl-carrier-protein] synthase (n-C14_0) | H+ + Malonyl-[acyl-carrier protein] + Dodecanoyl-ACP (n-C12_0ACP) -> CO2 + 3-Oxotetradecanoyl-[acyl-carrier protein] + acyl carrier protein | cytosol | 2.3.1.86 | - | -
3-oxoacyl-[acyl-carrier-protein] reductase (n-C14_0) | H+ + NADPH + 3-Oxotetradecanoyl-[acyl-carrier protein] -> (R)-3-Hydroxytetradecanoyl-[acyl-carrier protein] + NADP+ | cytosol | 1.1.1.100, 2.3.1.-, 2.3.1.85 | - | -
3-hydroxyacyl-[acyl-carrier-protein] dehydratase (n-C14_0) | (R)-3-Hydroxytetradecanoyl-[acyl-carrier protein] -> H2O + trans-Tetradec-2-enoyl-[acyl-carrier protein] | cytosol | 2.3.1.-, 2.3.1.85, 2.3.1.86 | - | -
enoyl-[acyl-carrier-protein] reductase (NADPH) (n-C14_0) | H+ + trans-Tetradec-2-enoyl-[acyl-carrier protein] + NADPH -> NADP+ + Myristoyl-ACP (n-C14_0ACP) | cytosol | 2.3.1.86 | - | -
3-oxoacyl-[acyl-carrier-protein] synthase (n-C16_0) | H+ + Malonyl-[acyl-carrier protein] + Myristoyl-ACP (n-C14_0ACP) -> CO2 + 3-Oxohexadecanoyl-[acyl-carrier protein] + acyl carrier protein | cytosol | 2.3.1.86 | - | -
3-oxoacyl-[acyl-carrier-protein] reductase (n-C16_0) | H+ + NADPH + 3-Oxohexadecanoyl-[acyl-carrier protein] <-> R-3-hydroxypalmitoyl-[acyl-carrier protein] + NADP+ | cytosol | 1.1.1.100, 2.3.1.-, 2.3.1.85 | - | -
3-hydroxyacyl-[acyl-carrier-protein] dehydratase (n-C16_0) | R-3-hydroxypalmitoyl-[acyl-carrier protein] -> H2O + trans-Hexadec-2-enoyl-[acyl-carrier protein] | cytosol | 2.3.1.-, 2.3.1.85, 2.3.1.86 | - | -
enoyl-[acyl-carrier-protein] reductase (NADPH) (n-C16_0) | H+ + trans-Hexadec-2-enoyl-[acyl-carrier protein] + NADPH -> NADP+ + Palmitoyl-ACP (n-C16_0ACP) | cytosol | 1.3.1.10 | - | -
3-oxoacyl-[acyl-carrier-protein] synthase (n-C18_0) | H+ + Malonyl-[acyl-carrier protein] + Palmitoyl-ACP (n-C16_0ACP) -> CO2 + 3-Oxooctadecanoyl-[acyl-carrier protein] + acyl carrier protein | cytosol | 2.3.1.41 | - | -
3-oxoacyl-[acyl-carrier-protein] reductase (n-C18_0) | H+ + NADPH + 3-Oxooctadecanoyl-[acyl-carrier protein] -> (R)-3-Hydroxyoctadecanoyl-[acyl-carrier protein] + NADP+ | cytosol | 1.1.1.100 | - | -
3-hydroxyacyl-[acyl-carrier-protein] dehydratase (n-C18_0) | (R)-3-Hydroxyoctadecanoyl-[acyl-carrier protein] -> H2O + trans-octadec-2-enoyl-[acyl-carrier protein] | cytosol | 2.3.1.-, 4.2.1.-, 4.2.1.61 | - | -
enoyl-[acyl-carrier-protein] reductase (NADPH) (n-C18_0) | H+ + trans-octadec-2-enoyl-[acyl-carrier protein] + NADPH -> NADP+ + Octadecanoyl-ACP (n-C18_0ACP) | cytosol | 1.3.1.10 | - | -
trans-2-decenoyl-ACP isomerase | trans-Dec-2-enoyl-[acyl-carrier protein] <-> cis-dec-3-enoyl-[acyl-carrier protein] (n-C10_1) | cytosol | - | - | -
3-oxoacyl-[acyl-carrier-protein] synthase (n-C12_1) | H+ + Malonyl-[acyl-carrier protein] + cis-dec-3-enoyl-[acyl-carrier protein] (n-C10_1) -> CO2 + 3-oxo-cis-dodec-5-enoyl-[acyl-carrier protein] + acyl carrier protein | cytosol | 2.3.1.41 | - | -
3-oxoacyl-[acyl-carrier-protein] reductase (n-C12_1) | H+ + NADPH + 3-oxo-cis-dodec-5-enoyl-[acyl-carrier protein] -> (R)-3-hydroxy-cis-dodec-5-enoyl-[acyl-carrier protein] + NADP+ | cytosol | 1.1.1.100 | - | -
3-hydroxyacyl-[acyl-carrier-protein] dehydratase (n-C12_1) | (R)-3-hydroxy-cis-dodec-5-enoyl-[acyl-carrier protein] -> H2O + trans-3-cis-5-dodecenoyl-[acyl-carrier protein] | cytosol | 4.2.1.61 | - | -
enoyl-[acyl-carrier-protein] reductase (NADPH) (n-C12_1) | H+ + trans-3-cis-5-dodecenoyl-[acyl-carrier protein] + NADPH -> NADP+ + cis-dodec-5-enoyl-[acyl-carrier protein] (n-C12_1) | cytosol | 1.3.1.10 | - | -
3-oxoacyl-[acyl-carrier-protein] synthase (n-C14_1) | H+ + Malonyl-[acyl-carrier protein] + cis-dodec-5-enoyl-[acyl-carrier protein] (n-C12_1) -> CO2 + 3-oxo-cis-myristol-7-eoyl-[acyl-carrier protein] + acyl carrier protein | cytosol | 2.3.1.41 | - | -
3-oxoacyl-[acyl-carrier-protein] reductase (n-C14_1) | H+ + NADPH + 3-oxo-cis-myristol-7-eoyl-[acyl-carrier protein] -> (R)-3-hydroxy-cis-myristol-7-eoyl-[acyl-carrier protein] + NADP+ | cytosol | 1.1.1.100 | - | -
3-hydroxyacyl-[acyl-carrier-protein] dehydratase (n-C14_1) | (R)-3-hydroxy-cis-myristol-7-eoyl-[acyl-carrier protein] -> H2O + trans-3-cis-7-myristoleoyl-[acyl-carrier protein] | cytosol | 4.2.1.61 | - | -
enoyl-[acyl-carrier-protein] reductase (NADPH) (n-C14_1) | H+ + trans-3-cis-7-myristoleoyl-[acyl-carrier protein] + NADPH -> NADP+ + cis-tetradec-7-enoyl-[acyl-carrier protein] (n-C14_1) | cytosol | 1.3.1.10 | - | -
3-oxoacyl-[acyl-carrier-protein] synthase (n-C16_1) | H+ + Malonyl-[acyl-carrier protein] + cis-tetradec-7-enoyl-[acyl-carrier protein] (n-C14_1) -> CO2 + 3-oxo-cis-palm-9-eoyl-[acyl-carrier protein] + acyl carrier protein | cytosol | 2.3.1.41 | - | -
3-oxoacyl-[acyl-carrier-protein] reductase (n-C16_1) | H+ + NADPH + 3-oxo-cis-palm-9-eoyl-[acyl-carrier protein] -> (R)-3-hydroxy-cis-palm-9-eoyl-[acyl-carrier protein] + NADP+ | cytosol | 1.1.1.100 | - | -
3-hydroxyacyl-[acyl-carrier-protein] dehydratase (n-C16_1) | (R)-3-hydroxy-cis-palm-9-eoyl-[acyl-carrier protein] -> H2O + trans-3-cis-9-palmitoleoyl-[acyl-carrier protein] | cytosol | 4.2.1.61 | - | -
enoyl-[acyl-carrier-protein] reductase (NADPH) (n-C16_1) | H+ + trans-3-cis-9-palmitoleoyl-[acyl-carrier protein] + NADPH -> NADP+ + cis-hexadec-9-enoyl-[acyl-carrier protein] (n-C16_1) | cytosol | 1.3.1.10 | - | -
3-oxoacyl-[acyl-carrier-protein] synthase (n-C18_1) | H+ + Malonyl-[acyl-carrier protein] + cis-hexadec-9-enoyl-[acyl-carrier protein] (n-C16_1) -> CO2 + 3-oxo-cis-vacc-11-enoyl-[acyl-carrier protein] + acyl carrier protein | cytosol | 2.3.1.179 | - | -
3-oxoacyl-[acyl-carrier-protein] reductase (n-C18_1) | H+ + NADPH + 3-oxo-cis-vacc-11-enoyl-[acyl-carrier protein] -> (R)-3-hydroxy-cis-vacc-11-enoyl-[acyl-carrier protein] + NADP+ | cytosol | 1.1.1.100 | - | -
3-hydroxyacyl-[acyl-carrier-protein] dehydratase (n-C18_1) | (R)-3-hydroxy-cis-vacc-11-enoyl-[acyl-carrier protein] -> H2O + trans-3-cis-11-vacceoyl-[acyl-carrier protein] | cytosol | 4.2.1.61 | - | -
enoyl-[acyl-carrier-protein] reductase (NADPH) (n-C18_1) | H+ + trans-3-cis-11-vacceoyl-[acyl-carrier protein] + NADPH -> NADP+ + cis-octadec-11-enoyl-[acyl-carrier protein] (n-C18_1) | cytosol | 1.3.1.10 | - | -
D-alanine-D-alanine ligase (reversible) | ATP + 2 D-Alanine <-> ADP + H+ + Phosphate + D-Alanyl-D-alanine | cytosol | 6.3.2.4 | - | -
UDP-N-acetylmuramoyl-L-alanyl-D-glutamyl-meso-2,6-diaminopimeloyl-D-alanyl-D-alanine synthetase | ATP + D-Alanyl-D-alanine + UDP-N-acetylmuramoyl-L-alanyl-D-gamma-glutamyl-meso-2,6-diaminopimelate -> ADP + H+ + Phosphate + UDP-N-acetylmuramoyl-L-alanyl-D-glutamyl-meso-2,6-diaminopimeloyl-D-alanyl-D-alanine | cytosol | 6.3.2.10 | - | -
phospho-N-acetylmuramoyl-pentapeptide-transferase (meso-2,6-diaminopimelate) | Undecaprenyl phosphate + UDP-N-acetylmuramoyl-L-alanyl-D-glutamyl-meso-2,6-diaminopimeloyl-D-alanyl-D-alanine -> UMP + Undecaprenyl-diphospho-N-acetylmuramoyl-L-alanyl-D-glutamyl-meso-2,6-diaminopimeloyl-D-alanyl-D-alanine | cytosol | 2.7.8.13 | - | -
UDP-N-acetylglucosamine-N-acetylmuramyl-(pentapeptide)pyrophosphoryl-undecaprenol N-acetylglucosamine transferase | Undecaprenyl-diphospho-N-acetylmuramoyl-L-alanyl-D-glutamyl-meso-2,6-diaminopimeloyl-D-alanyl-D-alanine + UDP-N-acetyl-D-glucosamine -> H+ + UDP + Undecaprenyl-diphospho-N-acetylmuramoyl-(N-acetylglucosamine)-L-ala-D-glu-meso-2,6-diaminopimeloyl-D-ala-D-ala | cytosol | 2.4.1.227 | - | -
mannose-1-phosphate guanylyltransferase(GDP) | H+ + GDP + D-Mannose 1-phosphate -> Phosphate + GDP-D-mannose | cytosol | 2.7.7.22 | - | -
GDP-D-mannose dehydratase | GDP-D-mannose -> H2O + GDP-4-dehydro-6-deoxy-D-mannose | cytosol | 4.2.1.47 | - | -
undecaprenyl-diphosphatase | H2O + Undecaprenyl diphosphate -> H+ + Phosphate + Undecaprenyl phosphate | cytosol | - | - | -
glucose-1-phosphate thymidylyltransferase | H+ + dTTP + D-Glucose 1-phosphate -> Diphosphate + dTDPglucose | cytosol | 2.7.7.24 | - | -
dTDPglucose 4,6-dehydratase | dTDPglucose -> H2O + dTDP-4-dehydro-6-deoxy-D-glucose | cytosol | 4.2.1.46 | - | -
dTDP-4-dehydrorhamnose 3,5-epimerase | dTDP-4-dehydro-6-deoxy-D-glucose -> dTDP-4-dehydro-6-deoxy-L-mannose | cytosol | 5.1.3.13 | - | -
dTDP-4-dehydrorhamnose reductase | H+ + NADPH + dTDP-4-dehydro-6-deoxy-L-mannose -> NADP+ + dTDP-L-rhamnose | cytosol | 1.1.1.133 | - | -
myo-inositol 1-phosphatase | H2O + 1D-myo-Inositol 1-phosphate -> Phosphate + myo-Inositol | cytosol | 3.1.3.25 | - | -
glucosamine-1-phosphate N-acetyltransferase | Acetyl-CoA + D-Glucosamine 1-phosphate -> H+ + CoA + N-Acetyl-D-glucosamine 1-phosphate | cytosol | 2.3.1.157, 2.3.1.4 | - | -
UDP-N-acetylglucosamine diphosphorylase | H+ + UTP + N-Acetyl-D-glucosamine 1-phosphate -> Diphosphate + UDP-N-acetyl-D-glucosamine | cytosol | 2.7.7.23 | - | -
UDP-N-acetylglucosamine 1-carboxyvinyltransferase | Phosphoenolpyruvate + UDP-N-acetyl-D-glucosamine -> Phosphate + UDP-N-acetyl-3-O-(1-carboxyvinyl)-D-glucosamine | cytosol | 2.5.1.7 | - | -
UDP-N-acetylenolpyruvoylglucosamine reductase | H+ + NADPH + UDP-N-acetyl-3-O-(1-carboxyvinyl)-D-glucosamine -> NADP+ + UDP-N-acetylmuramate | cytosol | 1.3.1.98 | - | -
UDP-N-acetylmuramoyl-L-alanine synthetase | ATP + L-Alanine + UDP-N-acetylmuramate -> ADP + H+ + Phosphate + UDP-N-acetylmuramoyl-L-alanine | cytosol | 6.3.2.8 | - | -
UDP-N-acetylmuramoyl-L-alanyl-D-glutamate synthetase | ATP + D-Glutamate + UDP-N-acetylmuramoyl-L-alanine -> ADP + H+ + Phosphate + UDP-N-acetylmuramoyl-L-alanyl-D-glutamate | cytosol | 6.3.2.9 | - | -
UDP-N-acetylmuramoyl-L-alanyl-D-glutamyl-meso-2,6-diaminopimelate synthetase | ATP + meso-2,6-Diaminoheptanedioate + UDP-N-acetylmuramoyl-L-alanyl-D-glutamate -> ADP + H+ + Phosphate + UDP-N-acetylmuramoyl-L-alanyl-D-gamma-glutamyl-meso-2,6-diaminopimelate | cytosol | 6.3.2.13 | - | -